One subsystem of Lactobacillus paralimentarius DSM 13238 = JCM 10415 (Tjmoutinho/Lactobacillus), a genome-scale metabolic model of Companilactobacillus paralimentarius DSM 13238 = JCM 10415: 4 reactions and 6 genes.
The model file names no subsystems; reactions are grouped by the subsystem or pathway that their identifiers have in BiGG, VMH, KEGG or MetaCyc, so a group may be only a fragment of its pathway.

reaction | equation | compartment | EC | gene rule | PMID
Palmitoyl-CoA:retinol O-acyltransferase | Palmitoyl-CoA + Retinol <=> CoA + Retinol palmitate | cytosol | 2.3.1.76 | 1122151_._5_._peg_._280 | -
Acyl-CoA:retinol O-acyltransferase | Retinol + Acyl-CoA <=> CoA + H+ + Retinyl ester | cytosol | 2.3.1.76 | 1122151_._5_._peg_._280 | -
Retinol:NAD+ oxidoreductase | NAD + Retinol <=> NADH + H+ + Retinal | cytosol | 1.1.1.1, 1.1.1.105 | 1122151_._5_._peg_._1136 or 1122151_._5_._peg_._1240 or 1122151_._5_._peg_._2019 or 1122151_._5_._peg_._459 or 1122151_._5_._peg_._982 | -
Palmitoyl-CoA:retinol O-acyltransferase | Palmitoyl-CoA + 11-cis-Retinol <=> CoA + 11-cis-Retinyl palmitate | cytosol | 2.3.1.76 | 1122151_._5_._peg_._280 | -

Genes: 1122151_._5_._peg_._280, 1122151_._5_._peg_._1136, 1122151_._5_._peg_._1240, 1122151_._5_._peg_._2019, 1122151_._5_._peg_._459, 1122151_._5_._peg_._982

Subsystem: Retinol metabolism